One subsystem of Model Exported from COBRA Toolbox (emilpaulitz/PCM), a genome-scale metabolic model of Arabidopsis thaliana: 113 reactions and 1 gene.

reaction | equation | compartment | EC | gene rule | PMID
t_CLT | gamma-L-Glutamyl-L-cysteine [chloroplast] → gamma-L-Glutamyl-L-cysteine [cytosol] | several | - | - | -
glycolate transporter | Glycolate [chloroplast] ⇌ Glycolate [cytosol] + photorespiration exchange constraint [chloroplast] | several | - | - | -
glycerate transporter | Glycerate [chloroplast] ⇌ D-glycerate [cytosol] + photorespiration exchange constraint [chloroplast] | several | - | - | -
t_MEX | Maltose [chloroplast] → Maltose [cytosol] | several | - | - | -
t_PPT | Orthophosphate [chloroplast] + Phosphoenolpyruvate [cytosol] ⇌ Orthophosphate [cytosol] + Phosphoenolpyruvate [chloroplast] | several | - | - | -
t_XPT_E4P | Orthophosphate [chloroplast] + D-Erythrose 4-phosphate [cytosol] → Orthophosphate [cytosol] + Erythrose 4-phosphate [chloroplast] | several | - | - | -
t_XPT_R5P | Orthophosphate [chloroplast] + D-Ribulose 5-phosphate [cytosol] → Orthophosphate [cytosol] + Ribulose 5-phosphate [chloroplast] | several | - | - | -
t_XPT_X5P | Orthophosphate [chloroplast] + D-Xylulose 5-phosphate [cytosol] → Orthophosphate [cytosol] + Xylulose 5-phosphate [chloroplast] | several | - | - | -
t_pGlcT | Glucose [chloroplast] → Glucose [cytosol] | several | - | - | -
AC diffusion | Acetate [cytosol] ⇌ Acetate [chloroplast] | several | - | - | -
Brittle1 protein transporter | Adenosine 5-monophosphate [chloroplast] → Adenosine 5-monophosphate [cytosol] | several | - | - | -
NAD transporter | Adenosine 5-monophosphate [chloroplast] + NAD+ [cytosol] ⇌ NAD+ [chloroplast] + Adenosine 5-monophosphate [cytosol] | several | - | - | -
Brittle1 protein transporter | Adenosine 5-diphosphate [chloroplast] → Adenosine 5-diphosphate [cytosol] | several | - | - | -
t_NTT | Adenosine 5-triphosphate [cytosol] + Adenosine 5-diphosphate [chloroplast] ⇌ Adenosine 5-triphosphate [chloroplast] + Adenosine 5-diphosphate [cytosol] | several | - | - | -
Brittle1 protein transporter | Adenosine 5-triphosphate [chloroplast] → Adenosine 5-triphosphate [cytosol] | several | - | - | -
Import Pi | 3 Adenosine 5-triphosphate [cytosol] + 3 H2O, water [cytosol] → 3 Adenosine 5-diphosphate [cytosol] + Orthophosphate [chloroplast] + 2 Orthophosphate [cytosol] + 3 H+, proton [chloroplast] | several | - | - | -
NAD transporter | Adenosine 5-diphosphate [chloroplast] + NAD+ [cytosol] ⇌ NAD+ [chloroplast] + Adenosine 5-diphosphate [cytosol] | several | - | - | -
transport, PC | H+, proton [cytosol] ⇌ H+, proton [chloroplast] | several | - | - | -
Tr_Pyr_H_hc | H+, proton [cytosol] + Pyruvate [cytosol] ⇌ Pyruvate [chloroplast] + H+, proton [chloroplast] | several | - | - | -
Tr_Pyr_Mal_hc | Pyruvate [chloroplast] + Malate [cytosol] ⇌ Malate [chloroplast] + Pyruvate [cytosol] | several | - | - | -
t_DiT1 | alpha-Ketoglutarate, 2-Oxoglutarate [cytosol] + Malate [chloroplast] → alpha-Ketoglutarate, 2-Oxoglutarate [chloroplast] + Malate [cytosol] | several | - | - | -
t_DiT2 | Glutamate [chloroplast] + Malate [cytosol] → Glutamate [cytosol] + Malate [chloroplast] | several | - | - | -
Glu importer | Glutamate [cytosol] → Glutamate [chloroplast] | several | - | - | -
t_DiT1b | Oxaloacetate [cytosol] + Malate [chloroplast] → Oxaloacetate [chloroplast] + Malate [cytosol] | several | - | - | -
Nucleotide transporter | Adenosine 5-triphosphate [cytosol] + Adenosine 5-diphosphate [chloroplast] + Orthophosphate [chloroplast] → Adenosine 5-triphosphate [chloroplast] + Adenosine 5-diphosphate [cytosol] + Orthophosphate [cytosol] | several | - | - | -
transport, CAs | N-Carbamoyl-L-aspartate [chloroplast] ⇌ N-Carbamoyl-L-aspartate [cytosol] + Pyrimidine (precursor) ex-/import pseudo metabolite [chloroplast] | several | - | - | -
transport, Uracil | H+, proton [cytosol] + Uracil [cytosol] + Pyrimidine (precursor) ex-/import pseudo metabolite [chloroplast] → H+, proton [chloroplast] + Uracil [chloroplast] | several | - | - | -
transport, CMP | Cytidine 5-monophosphate [chloroplast] ⇌ Cytidine 5-monophosphate [cytosol] | several | - | - | -
CO2 diffusion | CO2, carbon dioxide [cytosol] ⇌ CO2, carbon dioxide [chloroplast] | several | - | - | -
transport, Coenzyme-A | CoA [cytosol] ⇌ CoA [chloroplast] | several | - | - | -
transport, CTP | Cytidine triphosphate [cytosol] ⇌ Cytidine triphosphate [chloroplast] | several | - | - | -
Fum exporter | Fumarate [chloroplast] → Fumarate [cytosol] | several | - | - | -
transport, GDP | Guanosine diphosphate [cytosol] ⇌ Guanosine diphosphate [chloroplast] | several | - | - | -
G6P exporter | Orthophosphate [chloroplast] + beta-D-glucose 6-phosphate [cytosol] → Orthophosphate [cytosol] + beta-D-glucose 6-phosphate [chloroplast] | several | - | - | -
transport, GTP | Guanosine triphosphate [cytosol] ⇌ Guanosine triphosphate [chloroplast] | several | - | - | -
H2O diffusion | H2O, water [cytosol] ⇌ H2O, water [chloroplast] | several | - | - | -
H2S diffusion | Hydrosulfide [cytosol] ⇌ Hydrosulfide [chloroplast] | several | - | - | -
H-Cys exporter | Homocysteine [chloroplast] → Homocysteine [cytosol] | several | - | - | -
transport, MOB | 3-Methyl-2-oxobutanoate [chloroplast] ⇌ 3-Methyl-2-oxobutanoate [cytosol] | several | - | - | -
transport, NAR | Nicotinic acid ribonucleotide [chloroplast] ⇌ Nicotinic acid ribonucleotide [cytosol] | several | - | - | -
NAD transporter | NAD+ [cytosol] ⇌ NAD+ [chloroplast] | several | - | - | -
NO2 transporter | Nitrite [cytosol] → Nitrite [chloroplast] | several | - | - | -
O2 diffusion | O2, oxygen [cytosol] ⇌ O2, oxygen [chloroplast] | several | - | - | -
Phe exporter | Phenylalanine [chloroplast] → Phenylalanine [cytosol] | several | - | - | -
Polyol transporter 5 | D-Ribose [cytosol] → D-Ribose [chloroplast] | several | - | - | -
PRPP exporter | 5-Phosphoribosyl 1-pyrophosphate [chloroplast] → 5-Phosphoribosyl 1-pyrophosphate [cytosol] | several | - | - | -
Ser exporter | Serine [chloroplast] → Serine [cytosol] | several | - | - | -
SO4 diffusion | Sulfate [cytosol] ⇌ Sulfate [chloroplast] | several | - | - | -
TP/Pi translocator | Orthophosphate [cytosol] + Glyceraldehyde 3-phosphate [chloroplast] ⇌ Orthophosphate [chloroplast] + Glyceraldehyde 3-phosphate [cytosol] | several | - | - | -
TP/Pi translocator | Orthophosphate [cytosol] + Dihydroxyacetone phosphate [chloroplast] ⇌ Orthophosphate [chloroplast] + Dihydroxyacetone phosphate [cytosol] | several | - | - | -
transport, dAD | (R)-N6-dihydrolipoyl-L-lysyl-(protein) [cytosol] ⇌ (R)-N6-dihydrolipoyl-L-lysyl-(protein) [chloroplast] | several | - | - | -
transport, SA | Shikimate [chloroplast] ⇌ Shikimate [cytosol] | several | - | - | -
Lys exporter | Lysine [chloroplast] → Lysine [cytosol] | several | - | - | -
ABC Acyl Transporter D family member 2, chloroplastic | [FA0705] CoA 16:0 [Palmitoyl-CoA] [outerChloroplastEnvelopeMembrane] → [FA0705] CoA 16:0 [Palmitoyl-CoA] [cytosol] | several | - | - | -
ABC Acyl Transporter D family member 2, chloroplastic | [FA0705] CoA 18:0 [Stearoyl-CoA] [outerChloroplastEnvelopeMembrane] → [FA0705] CoA 18:0 [Stearoyl-CoA] [cytosol] | several | - | - | -
ABC Acyl Transporter D family member 2, chloroplastic | [FA0705] CoA 18:1(9Z) [Oleoyl-CoA] [outerChloroplastEnvelopeMembrane] → [FA0705] CoA 18:1(9Z) [Oleoyl-CoA] [cytosol] | several | - | - | -
protein FATTY ACID EXPORT 1, chloroplastic | [FA0101] FA 16:0 [chloroplast] → [FA0101] FA 16:0 [outerChloroplastEnvelopeMembrane] | several | - | - | -
protein FATTY ACID EXPORT 1, chloroplastic | [FA0101] FA 18:0 [chloroplast] → [FA0101] FA 18:0 [outerChloroplastEnvelopeMembrane] | several | - | - | -
Protein FATTY ACID EXPORT 1, chloroplastic | [FA0101] FA 18:1(9Z) [chloroplast] → [FA0101] FA 18:1(9Z) [outerChloroplastEnvelopeMembrane] | several | - | - | -
transport, PC | [GP0101] PC(16:0/18:2(9Z,12Z)) [cytosol] ⇌ [GP0101] PC(16:0/18:2(9Z,12Z)) [outerChloroplastEnvelopeMembrane] | several | - | - | -
transport, PC | [GP0101] PC(18:1(9Z)_18:2(9Z,12Z)) [cytosol] ⇌ [GP0101] PC(18:1(9Z)_18:2(9Z,12Z)) [outerChloroplastEnvelopeMembrane] | several | - | - | -
transport, PC | [GP0101] PC(18:2(9Z,12Z)/18:2(9Z,12Z)) [cytosol] ⇌ [GP0101] PC(18:2(9Z,12Z)/18:2(9Z,12Z)) [outerChloroplastEnvelopeMembrane] | several | - | - | -
transport, PA | [GP1001] PA(16:0/18:2(9Z,12Z)), eukaryotic [outerChloroplastEnvelopeMembrane] → [GP1001] PA(16:0/18:2(9Z,12Z)), eukaryotic [chloroplastMembrane] | several | - | - | -
transport, PA | [GP1001] PA(18:1(9Z)_18:2(9Z,12Z)) [outerChloroplastEnvelopeMembrane] → [GP1001] PA(18:1(9Z)_18:2(9Z,12Z)) [chloroplastMembrane] | several | - | - | -
transport, PA | [GP1001] PA(18:2(9Z,12Z)/18:2(9Z,12Z)) [outerChloroplastEnvelopeMembrane] → [GP1001] PA(18:2(9Z,12Z)/18:2(9Z,12Z)) [chloroplastMembrane] | several | - | - | -
fatty acid binding proteins | [FA0705] CoA 18:2(9Z,12Z) [Linoleoyl-CoA] [chloroplastMembrane] → [FA0705] CoA 18:2(9Z,12Z) [Linoleoyl-CoA] [cytosol] | several | - | - | -
fatty acid binding proteins | [FA0705] CoA 18:3(9Z,12Z,15Z) [Linolenoyl-CoA] [chloroplastMembrane] → [FA0705] CoA 18:3(9Z,12Z,15Z) [Linolenoyl-CoA] [cytosol] | several | - | - | -
transport, beta-GG | 3-beta-D-Galactosyl-sn-glycerol [chloroplast] ⇌ 3-beta-D-Galactosyl-sn-glycerol [cytosol] | several | - | - | -
transport, OPDA | [FA0201] FA 18:4;O [(15Z)-12-Oxophyto-10,15-dienoate] [chloroplastMembrane] ⇌ [FA0201] FA 18:4;O [(15Z)-12-Oxophyto-10,15-dienoate] [cytosol] | several | - | - | -
transport, tRNA | tRNA(Glu) [cytosol] ⇌ tRNA(Glu) [chloroplast] | several | - | - | -
adomet / adohcy exchange | S-Adenosylmethionine [chloroplast] + Adenosylhomocysteine [cytosol] ⇌ Adenosylhomocysteine [chloroplast] + S-Adenosylmethionine [cytosol] | several | - | - | -
Ammonia transporter | Ammonia [cytosol] → Ammonia [chloroplast] | several | - | - | -
Xanthoxin transporter, precursor for ABA production | Xanthoxin [chloroplast] → Xanthoxin [cytosol] | several | - | - | -
p-ABA transporter, precursor for THF production | 4-Aminobenzoate; p-ABA [chloroplast] → 4-Aminobenzoate; p-ABA [cytosol] + THF biosynthesis ex-/import constraint [chloroplast] | several | - | - | -
Tr_THF | 5,6,7,8-Tetrahydrofolate [cytosol] + THF biosynthesis ex-/import constraint [chloroplast] ⇌ 5,6,7,8-Tetrahydrofolate [chloroplast] | several | - | - | -
trans-zeatin riboside transporter, precursor for zeatin/cytokininin production | trans-Zeatin riboside [chloroplast] → trans-Zeatin riboside [cytosol] | several | - | - | -
riboflavin transporter | Riboflavin [chloroplast] → Riboflavin [cytosol] | several | - | - | -
2-Oxoglutaramate transporter | 2-Oxoglutaramate [cytosol] → 2-Oxoglutaramate [chloroplast] | several | - | - | -
2-Oxosuccinamate transporter | 2-Oxosuccinamate [cytosol] → 2-Oxosuccinamate [chloroplast] | several | - | - | -
Transport of Deoxycytidine from rest of the cell | Deoxycytidine [cytosol] → Deoxycytidine [chloroplast] | several | - | - | -
Transport of dCMP from rest of the cell | dCMP [cytosol] → dCMP [chloroplast] | several | - | - | -
Sucrose transporter | Sucrose [cytosol] → Sucrose [chloroplast] | several | - | AT5G59250 [At5g59250] | -
3-Aminopropanal transporter | 3-Aminopropanal [cytosol] → 3-Aminopropanal [chloroplast] | several | - | - | -
Transport of Lactoylglutathione to rest of the cell | (R)-S-Lactoylglutathione [chloroplast] → (R)-S-Lactoylglutathione [cytosol] | several | - | - | -
Transport of Methylglyoxal from rest of the cell | Methylglyoxal [cytosol] → Methylglyoxal [chloroplast] | several | - | - | -
Transport of alpha,alpha-Trehalose to rest of the cell | alpha,alpha-Trehalose [chloroplast] → alpha,alpha-Trehalose [cytosol] | several | - | - | -
Transport of GDP-L-fucose to rest of the cell | GDP-L-fucose [chloroplast] → GDP-L-fucose [cytosol] | several | - | - | -
Transport of Octanoic acid to rest of the cell | Octanoic acid [chloroplast] → Octanoic acid [cytosol] | several | - | - | -
Transport of Decanoic acid to rest of the cell | Decanoic acid [chloroplast] → Decanoic acid [cytosol] | several | - | - | -
Transport of Dodecanoic acid to rest of the cell | Dodecanoic acid [chloroplast] → Dodecanoic acid [cytosol] | several | - | - | -
Transport of Tetradecanoic acid to rest of the cell | Tetradecanoic acid [chloroplast] → Tetradecanoic acid [cytosol] | several | - | - | -
Transport of 9beta-Pimara-7,15-diene to rest of the cell | 9beta-Pimara-7,15-diene [chloroplast] → 9beta-Pimara-7,15-diene [cytosol] | several | - | - | -
Transport of Sandaracopimaradiene to rest of the cell | (+)-Sandaracopimaradiene [chloroplast] → (+)-Sandaracopimaradiene [cytosol] | several | - | - | -
Transport of ent-Isokaurene to rest of the cell | ent-Isokaurene [chloroplast] → ent-Isokaurene [cytosol] | several | - | - | -
Transport of primary fluorescent chlorophyll catabolite to rest of the cell | Primary fluorescent chlorophyll catabolite [chloroplast] → Primary fluorescent chlorophyll catabolite [cytosol] | several | - | - | -
Transport of ent-kaurene to rest of the cell | ent-Kaurene [chloroplast] → ent-Kaurene [cytosol] | several | - | - | -
Transport of alpha-Tocopherol to rest of the cell | alpha-Tocopherol [chloroplast] → alpha-Tocopherol [cytosol] | several | - | - | -
Transport of Pyridoxal phosphate; vitamin B6 from rest of the cell | Pyridoxal phosphate [cytosol] → Pyridoxal phosphate [chloroplast] | several | - | - | -
Diffusion of selenate (analogously to SO4) | Selenate [cytosol] ⇌ Selenate [chloroplast] | several | - | - | -
Transport of Selenohomocysteine | Selenohomocysteine [chloroplast] → Selenohomocysteine [cytosol] | several | - | - | -
Choline transporter | Choline [cytosol] → Choline [chloroplast] | several | - | - | -
transport of tryptophan | L-Tryptophan [chloroplast] → Melatonin biosynthesis ex-/import constraint [chloroplast] + L-Tryptophan [cytosol] | several | - | - | -
transport of serotonin | Melatonin biosynthesis ex-/import constraint [chloroplast] + Serotonin [cytosol] → Serotonin [chloroplast] | several | - | - | -
transport of 5-methoxytryptamine | Melatonin biosynthesis ex-/import constraint [chloroplast] + 5-Methoxytryptamine [cytosol] → 5-Methoxytryptamine [chloroplast] | several | - | - | -
transport of N-Acetylserotonin | N-Acetylserotonin [chloroplast] → Melatonin precursor export pseudo metabolite [chloroplast] + N-Acetylserotonin [cytosol] | several | - | - | -
transport of melatonin | Melatonin [chloroplast] → Melatonin precursor export pseudo metabolite [chloroplast] + Melatonin [cytosol] | several | - | - | -
CO diffusion of the chloroplast | CO [chloroplast] → CO [cytosol] | several | - | - | -
Transport of Putrescine to rest of the cell | Putrescine [chloroplast] → Putrescine [cytosol] | several | - | - | -
Transport of Succinate to rest of the cell | Succinate [chloroplast] → Succinate [cytosol] | several | - | - | -
Transport of myo-Inositol to rest of the cell | myo-Inositol [chloroplast] → myo-Inositol [cytosol] | several | - | - | -
t TPT DAP | Orthophosphate [cytosol] + Dihydroxyacetone phosphate [chloroplast] + 3-Phosphoglycerate [cytosol] → Orthophosphate [chloroplast] + Dihydroxyacetone phosphate [cytosol] + 3-Phosphoglycerate [chloroplast] | several | - | - | -
TP/Pi translocator | Orthophosphate [cytosol] + 3-Phosphoglycerate [chloroplast] ⇌ Orthophosphate [chloroplast] + 3-Phosphoglycerate [cytosol] | several | - | - | -
t TPT G3P | Orthophosphate [cytosol] + Glyceraldehyde 3-phosphate [chloroplast] + 3-Phosphoglycerate [cytosol] → Orthophosphate [chloroplast] + Glyceraldehyde 3-phosphate [cytosol] + 3-Phosphoglycerate [chloroplast] | several | - | - | -

Subsystem: transport